Transport, Outer Membrane Porin in Bifidobacterium gallicum DSM 20093 LMG 11596
Subsystem of EMBL GEMs Bifidobacterium gallicum DSM 20093 LMG 11596, a genome-scale metabolic model of Bifidobacterium gallicum DSM 20093 LMG 11596. It holds 30 reactions and 2 genes.
The model file names no subsystems; reactions are grouped by the subsystem or pathway that their identifiers have in BiGG, VMH, KEGG or MetaCyc, so a group may be only a fragment of its pathway.

1. LalaDgluMdap (tripeptide) transport via diffusion (extracellular to periplasm) (3PEPTtex)
   L-alanine-D-glutamate-meso-2,6-diaminoheptanedioate [extracellular space] <=> L-alanine-D-glutamate-meso-2,6-diaminoheptanedioate [periplasm]

2. LalaDgluMdapDala (pentapeptide) transport via diffusion (extracellular to periplasm) (4PEPTtex)
   L-alanine-D-glutamate-meso-2,6-diaminoheptanedioate-D-alanine [extracellular space] <=> L-alanine-D-glutamate-meso-2,6-diaminoheptanedioate-D-alanine [periplasm]

3. Adenine transport via diffusion (extracellular to periplasm) (ADEtex)
   Adenine [extracellular space] <=> Adenine [periplasm]

4. L-alanine transport via diffusion (extracellular to periplasm) (ALAtex)
   L-Alanine [extracellular space] <=> L-Alanine [periplasm]

5. GlcNAc-anhMurNAc transport via diffusion (extracellular to periplasm) (ANHGMtex)
   N-Acetyl-D-glucosamine(anhydrous)N-Acetylmuramic acid [extracellular space] <=> N-Acetyl-D-glucosamine(anhydrous)N-Acetylmuramic acid [periplasm]

6. L-arabinose transport via diffusion (extracellular to periplasm) (ARBtex)
   L-Arabinose [extracellular space] <=> L-Arabinose [periplasm]

7. Beta-alanine transport via diffusion (extracellular to periplasm) (BALAtex)
   Beta-Alanine [extracellular space] <=> Beta-Alanine [periplasm]

8. Chloride (Cl-1) transport via diffusion (extracellular to periplasm) (CLtex)
   Chloride [extracellular space] <=> Chloride [periplasm]

9. D-arabinose transport via diffusion (extracellular to periplasm) (DARBtex)
   D Arabinose [extracellular space] <=> D Arabinose [periplasm]
   Genes: WP_006294530.1

10. D-serine transport via diffusion (extracellular to periplasm) (DSERtex)
   D-Serine [extracellular space] <=> D-Serine [periplasm]

11. Iron (II) transport via diffusion (extracellular to periplasm) (FE2tex)
   Fe2+ [extracellular space] <=> Fe2+ [periplasm]

12. Iron (III) transport via diffusion (extracellular to periplasm) (FE3tex)
   Fe3+ [extracellular space] <=> Fe3+ [periplasm]

13. D-fructose transport via diffusion (extracellular to periplasm) (FRUtex)
   D-Fructose [extracellular space] <=> D-Fructose [periplasm]

14. L-glutamine transport via diffusion (extracellular to periplasm) (GLNtex)
   L-Glutamine [extracellular space] <=> L-Glutamine [periplasm]

15. Glycine transport via diffusion (extracellular to periplasm) (GLYtex)
   Glycine [extracellular space] <=> Glycine [periplasm]

16. H2O transport via diffusion (extracellular to periplasm) (H2Otex)
   H2O [extracellular space] <=> H2O [periplasm]
   Genes: none (spontaneous)

17. Potassium transport via diffusion (extracellular to periplasm) (Ktex)
   Potassium [extracellular space] <=> Potassium [periplasm]

18. Melibiose transport via diffusion (extracellular to periplasm) (MELIBtex)
   Melibiose [extracellular space] <=> Melibiose [periplasm]

19. Manganese (Mn+2) transport via diffusion (extracellular to periplasm) (MNtex)
   Mn2+ [extracellular space] <=> Mn2+ [periplasm]

20. Ammonia transport via diffusion (extracellular to periplasm) (NH4tex)
   Ammonium [extracellular space] <=> Ammonium [periplasm]
   Genes: none (spontaneous)

21. Nitrite transport via diffusion (extracellular to periplasm) (NO2tex)
   Nitrite [extracellular space] <=> Nitrite [periplasm]

22. Ornithine transport via diffusion (extracellular to periplasm) (ORNtex)
   Ornithine [extracellular space] <=> Ornithine [periplasm]

23. L-phenylalanine transport via diffusion (extracellular to periplasm) (PHEtex)
   L-Phenylalanine [extracellular space] <=> L-Phenylalanine [periplasm]

24. Putrescine transport via diffusion (extracellular to periplasm) (PTRCtex)
   Putrescine [extracellular space] <=> Putrescine [periplasm]

25. Raffinose transport transport via diffusion extracellular to periplasm (RAFFtex)
   Raffinose [extracellular space] <=> Raffinose [periplasm]
   Genes: WP_006294530.1

26. Sucrose transport transport via diffusion (extracellular to periplasm) (SUCRtex)
   Sucrose [extracellular space] <=> Sucrose [periplasm]

27. Sucrose transport via permease (SUCtpp)
   Sucrose [periplasm] => Sucrose [cytosol]
   Genes: WP_006294231.1

28. L-tryptophan transport via diffusion (extracellular to periplasm) (TRPtex)
   L-Tryptophan [extracellular space] <=> L-Tryptophan [periplasm]

29. Uracil transport via diffusion (extracellular to periplasm) (URAtex)
   Uracil [extracellular space] <=> Uracil [periplasm]

30. Zinc (Zn+2) transport via diffusion (extracellular to periplasm) (Zn2tex)
   Zinc [extracellular space] <=> Zinc [periplasm]

Genes: WP_006294530.1, WP_006294231.1